ME_matrix_GlcAer_WT (opencobra/cobratoolbox): Reactions with no subsystem (part 198 of 494)
Organism: an organism or community that the file does not name
61636 reactions.

- 5634 EF-G.GTP + 360 EF-Tu.GTP.ala1-tRNA + 72 EF-Tu.GTP.ala2-tRNA + 450 EF-Tu.GTP.arg1-tRNA + 36 EF-Tu.GTP.argX-tRNA + 162 EF-Tu.GTP.asn1-tRNA + 342 EF-Tu.GTP.asp1-tRNA + 54 EF-Tu.GTP.cysT-tRNA + 180 EF-Tu.GTP.gln1-tRNA + 36 EF-Tu.GTP.gln2-tRNA + 468 EF-Tu.GTP.glu1-tRNA + 360 EF-Tu.GTP.gly1-tRNA + 54 EF-Tu.GTP.glyT-tRNA + 36 EF-Tu.GTP.glyU-tRNA + 90 EF-Tu.GTP.hisR-tRNA + 306 EF-Tu.GTP.ile1-tRNA + 18 EF-Tu.GTP.ile2-tRNA + 396 EF-Tu.GTP.leu1-tRNA + 72 EF-Tu.GTP.leu2-tRNA + 108 EF-Tu.GTP.leuU-tRNA + 54 EF-Tu.GTP.leuZ-tRNA + 234 EF-Tu.GTP.lys1-tRNA + 126 EF-Tu.GTP.met1-tRNA + 108 EF-Tu.GTP.phe1-tRNA + 180 EF-Tu.GTP.pro1-tRNA + 72 EF-Tu.GTP.pro2-tRNA + 90 EF-Tu.GTP.proM-tRNA + 54 EF-Tu.GTP.ser1-tRNA + 72 EF-Tu.GTP.ser2-tRNA + 36 EF-Tu.GTP.ser3-tRNA + 36 EF-Tu.GTP.serT-tRNA + 90 EF-Tu.GTP.serV-tRNA + 126 EF-Tu.GTP.thr1-tRNA + 54 EF-Tu.GTP.thr2-tRNA + 54 EF-Tu.GTP.thr3-tRNA + 18 EF-Tu.GTP.thrU-tRNA + 252 EF-Tu.GTP.tyr1-tRNA + 126 EF-Tu.GTP.val1-tRNA + 36 EF-Tu.GTP.val2-tRNA + 216 EF-Tu.GTP.val3-tRNA + 28170 mg2 + rib_ini_b3166_18 -> rib_70_elo1_b3166_18_cplx. tl_elo_b3166_18_rib1, no gene assigned.
- 5616 H2O + rib_70_elo1_b3166_18_cplx -> 5616 EF-G.GDP + 5616 EF-Tu.GDP + 342 ala1_tRNA + 72 ala2_tRNA + 450 arg1_tRNA + 36 argX_tRNA + 162 asn1_tRNA + 342 asp1_tRNA + 54 cysT_tRNA + 18 fmet_tRNA + 180 gln1_tRNA + 36 gln2_tRNA + 468 glu1_tRNA + 360 gly1_tRNA + 54 glyT_tRNA + 36 glyU_tRNA + 11232 H+ + 90 hisR_tRNA + 306 ile1_tRNA + 18 ile2_tRNA + 396 leu1_tRNA + 72 leu2_tRNA + 108 leuU_tRNA + 54 leuZ_tRNA + 234 lys1_tRNA + 126 met1_tRNA + 28170 mg2 + 108 phe1_tRNA + 11232 Phosphate + 180 pro1_tRNA + 72 pro2_tRNA + 90 proM_tRNA + rib_70_elo2_b3166_18_cplx + 54 ser1_tRNA + 72 ser2_tRNA + 36 ser3_tRNA + 36 serT_tRNA + 90 serV_tRNA + 126 thr1_tRNA + 54 thr2_tRNA + 54 thr3_tRNA + 18 thrU_tRNA + 252 tyr1_tRNA + 126 val1_tRNA + 36 val2_tRNA + 216 val3_tRNA. tl_elo_b3166_18_rib2, no gene assigned.
- 313 EF-G.GTP + 20 EF-Tu.GTP.ala1-tRNA + 4 EF-Tu.GTP.ala2-tRNA + 25 EF-Tu.GTP.arg1-tRNA + 2 EF-Tu.GTP.argX-tRNA + 9 EF-Tu.GTP.asn1-tRNA + 19 EF-Tu.GTP.asp1-tRNA + 3 EF-Tu.GTP.cysT-tRNA + 10 EF-Tu.GTP.gln1-tRNA + 2 EF-Tu.GTP.gln2-tRNA + 26 EF-Tu.GTP.glu1-tRNA + 20 EF-Tu.GTP.gly1-tRNA + 3 EF-Tu.GTP.glyT-tRNA + 2 EF-Tu.GTP.glyU-tRNA + 5 EF-Tu.GTP.hisR-tRNA + 17 EF-Tu.GTP.ile1-tRNA + EF-Tu.GTP.ile2-tRNA + 22 EF-Tu.GTP.leu1-tRNA + 4 EF-Tu.GTP.leu2-tRNA + 6 EF-Tu.GTP.leuU-tRNA + 3 EF-Tu.GTP.leuZ-tRNA + 13 EF-Tu.GTP.lys1-tRNA + 7 EF-Tu.GTP.met1-tRNA + 6 EF-Tu.GTP.phe1-tRNA + 10 EF-Tu.GTP.pro1-tRNA + 4 EF-Tu.GTP.pro2-tRNA + 5 EF-Tu.GTP.proM-tRNA + 3 EF-Tu.GTP.ser1-tRNA + 4 EF-Tu.GTP.ser2-tRNA + 2 EF-Tu.GTP.ser3-tRNA + 2 EF-Tu.GTP.serT-tRNA + 5 EF-Tu.GTP.serV-tRNA + 7 EF-Tu.GTP.thr1-tRNA + 3 EF-Tu.GTP.thr2-tRNA + 3 EF-Tu.GTP.thr3-tRNA + EF-Tu.GTP.thrU-tRNA + 14 EF-Tu.GTP.tyr1-tRNA + 7 EF-Tu.GTP.val1-tRNA + 2 EF-Tu.GTP.val2-tRNA + 12 EF-Tu.GTP.val3-tRNA + 1565 mg2 + rib_ini_b3166_1 -> rib_70_elo1_b3166_1_cplx. tl_elo_b3166_1_rib1, no gene assigned.
- 312 H2O + rib_70_elo1_b3166_1_cplx -> 312 EF-G.GDP + 312 EF-Tu.GDP + 19 ala1_tRNA + 4 ala2_tRNA + 25 arg1_tRNA + 2 argX_tRNA + 9 asn1_tRNA + 19 asp1_tRNA + 3 cysT_tRNA + fmet_tRNA + 10 gln1_tRNA + 2 gln2_tRNA + 26 glu1_tRNA + 20 gly1_tRNA + 3 glyT_tRNA + 2 glyU_tRNA + 624 H+ + 5 hisR_tRNA + 17 ile1_tRNA + ile2_tRNA + 22 leu1_tRNA + 4 leu2_tRNA + 6 leuU_tRNA + 3 leuZ_tRNA + 13 lys1_tRNA + 7 met1_tRNA + 1565 mg2 + 6 phe1_tRNA + 624 Phosphate + 10 pro1_tRNA + 4 pro2_tRNA + 5 proM_tRNA + rib_70_elo2_b3166_1_cplx + 3 ser1_tRNA + 4 ser2_tRNA + 2 ser3_tRNA + 2 serT_tRNA + 5 serV_tRNA + 7 thr1_tRNA + 3 thr2_tRNA + 3 thr3_tRNA + thrU_tRNA + 14 tyr1_tRNA + 7 val1_tRNA + 2 val2_tRNA + 12 val3_tRNA. tl_elo_b3166_1_rib2, no gene assigned.
- 2817 EF-G.GTP + 180 EF-Tu.GTP.ala1-tRNA + 36 EF-Tu.GTP.ala2-tRNA + 225 EF-Tu.GTP.arg1-tRNA + 18 EF-Tu.GTP.argX-tRNA + 81 EF-Tu.GTP.asn1-tRNA + 171 EF-Tu.GTP.asp1-tRNA + 27 EF-Tu.GTP.cysT-tRNA + 90 EF-Tu.GTP.gln1-tRNA + 18 EF-Tu.GTP.gln2-tRNA + 234 EF-Tu.GTP.glu1-tRNA + 180 EF-Tu.GTP.gly1-tRNA + 27 EF-Tu.GTP.glyT-tRNA + 18 EF-Tu.GTP.glyU-tRNA + 45 EF-Tu.GTP.hisR-tRNA + 153 EF-Tu.GTP.ile1-tRNA + 9 EF-Tu.GTP.ile2-tRNA + 198 EF-Tu.GTP.leu1-tRNA + 36 EF-Tu.GTP.leu2-tRNA + 54 EF-Tu.GTP.leuU-tRNA + 27 EF-Tu.GTP.leuZ-tRNA + 117 EF-Tu.GTP.lys1-tRNA + 63 EF-Tu.GTP.met1-tRNA + 54 EF-Tu.GTP.phe1-tRNA + 90 EF-Tu.GTP.pro1-tRNA + 36 EF-Tu.GTP.pro2-tRNA + 45 EF-Tu.GTP.proM-tRNA + 27 EF-Tu.GTP.ser1-tRNA + 36 EF-Tu.GTP.ser2-tRNA + 18 EF-Tu.GTP.ser3-tRNA + 18 EF-Tu.GTP.serT-tRNA + 45 EF-Tu.GTP.serV-tRNA + 63 EF-Tu.GTP.thr1-tRNA + 27 EF-Tu.GTP.thr2-tRNA + 27 EF-Tu.GTP.thr3-tRNA + 9 EF-Tu.GTP.thrU-tRNA + 126 EF-Tu.GTP.tyr1-tRNA + 63 EF-Tu.GTP.val1-tRNA + 18 EF-Tu.GTP.val2-tRNA + 108 EF-Tu.GTP.val3-tRNA + 14085 mg2 + rib_ini_b3166_9 -> rib_70_elo1_b3166_9_cplx. tl_elo_b3166_9_rib1, no gene assigned.
- 2808 H2O + rib_70_elo1_b3166_9_cplx -> 2808 EF-G.GDP + 2808 EF-Tu.GDP + 171 ala1_tRNA + 36 ala2_tRNA + 225 arg1_tRNA + 18 argX_tRNA + 81 asn1_tRNA + 171 asp1_tRNA + 27 cysT_tRNA + 9 fmet_tRNA + 90 gln1_tRNA + 18 gln2_tRNA + 234 glu1_tRNA + 180 gly1_tRNA + 27 glyT_tRNA + 18 glyU_tRNA + 5616 H+ + 45 hisR_tRNA + 153 ile1_tRNA + 9 ile2_tRNA + 198 leu1_tRNA + 36 leu2_tRNA + 54 leuU_tRNA + 27 leuZ_tRNA + 117 lys1_tRNA + 63 met1_tRNA + 14085 mg2 + 54 phe1_tRNA + 5616 Phosphate + 90 pro1_tRNA + 36 pro2_tRNA + 45 proM_tRNA + rib_70_elo2_b3166_9_cplx + 27 ser1_tRNA + 36 ser2_tRNA + 18 ser3_tRNA + 18 serT_tRNA + 45 serV_tRNA + 63 thr1_tRNA + 27 thr2_tRNA + 27 thr3_tRNA + 9 thrU_tRNA + 126 tyr1_tRNA + 63 val1_tRNA + 18 val2_tRNA + 108 val3_tRNA. tl_elo_b3166_9_rib2, no gene assigned.
- 132 EF-G.GTP + 9 EF-Tu.GTP.ala1-tRNA + EF-Tu.GTP.ala2-tRNA + 11 EF-Tu.GTP.arg1-tRNA + 4 EF-Tu.GTP.asn1-tRNA + 10 EF-Tu.GTP.asp1-tRNA + 3 EF-Tu.GTP.gln1-tRNA + 2 EF-Tu.GTP.gln2-tRNA + 12 EF-Tu.GTP.glu1-tRNA + 5 EF-Tu.GTP.gly1-tRNA + 2 EF-Tu.GTP.glyU-tRNA + EF-Tu.GTP.hisR-tRNA + 6 EF-Tu.GTP.ile1-tRNA + 9 EF-Tu.GTP.leu1-tRNA + EF-Tu.GTP.leu2-tRNA + 2 EF-Tu.GTP.leuU-tRNA + 10 EF-Tu.GTP.lys1-tRNA + 7 EF-Tu.GTP.met1-tRNA + 5 EF-Tu.GTP.phe1-tRNA + 3 EF-Tu.GTP.pro1-tRNA + EF-Tu.GTP.pro2-tRNA + EF-Tu.GTP.ser1-tRNA + 3 EF-Tu.GTP.ser2-tRNA + EF-Tu.GTP.serT-tRNA + 3 EF-Tu.GTP.serV-tRNA + 4 EF-Tu.GTP.thr1-tRNA + EF-Tu.GTP.thr3-tRNA + 3 EF-Tu.GTP.tyr1-tRNA + 6 EF-Tu.GTP.val1-tRNA + 2 EF-Tu.GTP.val2-tRNA + 4 EF-Tu.GTP.val3-tRNA + 660 mg2 + rib_ini_b3167_1 -> rib_70_elo1_b3167_1_cplx. tl_elo_b3167_1_rib1, no gene assigned.
- 131 H2O + rib_70_elo1_b3167_1_cplx -> 131 EF-G.GDP + 131 EF-Tu.GDP + 9 ala1_tRNA + ala2_tRNA + 11 arg1_tRNA + 4 asn1_tRNA + 9 asp1_tRNA + fmet_tRNA + 3 gln1_tRNA + 2 gln2_tRNA + 12 glu1_tRNA + 5 gly1_tRNA + 2 glyU_tRNA + 262 H+ + hisR_tRNA + 6 ile1_tRNA + 9 leu1_tRNA + leu2_tRNA + 2 leuU_tRNA + 10 lys1_tRNA + 7 met1_tRNA + 660 mg2 + 5 phe1_tRNA + 262 Phosphate + 3 pro1_tRNA + pro2_tRNA + rib_70_elo2_b3167_1_cplx + ser1_tRNA + 3 ser2_tRNA + serT_tRNA + 3 serV_tRNA + 4 thr1_tRNA + thr3_tRNA + 3 tyr1_tRNA + 6 val1_tRNA + 2 val2_tRNA + 4 val3_tRNA. tl_elo_b3167_1_rib2, no gene assigned.
- 396 EF-G.GTP + 27 EF-Tu.GTP.ala1-tRNA + 3 EF-Tu.GTP.ala2-tRNA + 33 EF-Tu.GTP.arg1-tRNA + 12 EF-Tu.GTP.asn1-tRNA + 30 EF-Tu.GTP.asp1-tRNA + 9 EF-Tu.GTP.gln1-tRNA + 6 EF-Tu.GTP.gln2-tRNA + 36 EF-Tu.GTP.glu1-tRNA + 15 EF-Tu.GTP.gly1-tRNA + 6 EF-Tu.GTP.glyU-tRNA + 3 EF-Tu.GTP.hisR-tRNA + 18 EF-Tu.GTP.ile1-tRNA + 27 EF-Tu.GTP.leu1-tRNA + 3 EF-Tu.GTP.leu2-tRNA + 6 EF-Tu.GTP.leuU-tRNA + 30 EF-Tu.GTP.lys1-tRNA + 21 EF-Tu.GTP.met1-tRNA + 15 EF-Tu.GTP.phe1-tRNA + 9 EF-Tu.GTP.pro1-tRNA + 3 EF-Tu.GTP.pro2-tRNA + 3 EF-Tu.GTP.ser1-tRNA + 9 EF-Tu.GTP.ser2-tRNA + 3 EF-Tu.GTP.serT-tRNA + 9 EF-Tu.GTP.serV-tRNA + 12 EF-Tu.GTP.thr1-tRNA + 3 EF-Tu.GTP.thr3-tRNA + 9 EF-Tu.GTP.tyr1-tRNA + 18 EF-Tu.GTP.val1-tRNA + 6 EF-Tu.GTP.val2-tRNA + 12 EF-Tu.GTP.val3-tRNA + 1980 mg2 + rib_ini_b3167_3 -> rib_70_elo1_b3167_3_cplx. tl_elo_b3167_3_rib1, no gene assigned.
- 393 H2O + rib_70_elo1_b3167_3_cplx -> 393 EF-G.GDP + 393 EF-Tu.GDP + 27 ala1_tRNA + 3 ala2_tRNA + 33 arg1_tRNA + 12 asn1_tRNA + 27 asp1_tRNA + 3 fmet_tRNA + 9 gln1_tRNA + 6 gln2_tRNA + 36 glu1_tRNA + 15 gly1_tRNA + 6 glyU_tRNA + 786 H+ + 3 hisR_tRNA + 18 ile1_tRNA + 27 leu1_tRNA + 3 leu2_tRNA + 6 leuU_tRNA + 30 lys1_tRNA + 21 met1_tRNA + 1980 mg2 + 15 phe1_tRNA + 786 Phosphate + 9 pro1_tRNA + 3 pro2_tRNA + rib_70_elo2_b3167_3_cplx + 3 ser1_tRNA + 9 ser2_tRNA + 3 serT_tRNA + 9 serV_tRNA + 12 thr1_tRNA + 3 thr3_tRNA + 9 tyr1_tRNA + 18 val1_tRNA + 6 val2_tRNA + 12 val3_tRNA. tl_elo_b3167_3_rib2, no gene assigned.
- 924 EF-G.GTP + 63 EF-Tu.GTP.ala1-tRNA + 7 EF-Tu.GTP.ala2-tRNA + 77 EF-Tu.GTP.arg1-tRNA + 28 EF-Tu.GTP.asn1-tRNA + 70 EF-Tu.GTP.asp1-tRNA + 21 EF-Tu.GTP.gln1-tRNA + 14 EF-Tu.GTP.gln2-tRNA + 84 EF-Tu.GTP.glu1-tRNA + 35 EF-Tu.GTP.gly1-tRNA + 14 EF-Tu.GTP.glyU-tRNA + 7 EF-Tu.GTP.hisR-tRNA + 42 EF-Tu.GTP.ile1-tRNA + 63 EF-Tu.GTP.leu1-tRNA + 7 EF-Tu.GTP.leu2-tRNA + 14 EF-Tu.GTP.leuU-tRNA + 70 EF-Tu.GTP.lys1-tRNA + 49 EF-Tu.GTP.met1-tRNA + 35 EF-Tu.GTP.phe1-tRNA + 21 EF-Tu.GTP.pro1-tRNA + 7 EF-Tu.GTP.pro2-tRNA + 7 EF-Tu.GTP.ser1-tRNA + 21 EF-Tu.GTP.ser2-tRNA + 7 EF-Tu.GTP.serT-tRNA + 21 EF-Tu.GTP.serV-tRNA + 28 EF-Tu.GTP.thr1-tRNA + 7 EF-Tu.GTP.thr3-tRNA + 21 EF-Tu.GTP.tyr1-tRNA + 42 EF-Tu.GTP.val1-tRNA + 14 EF-Tu.GTP.val2-tRNA + 28 EF-Tu.GTP.val3-tRNA + 4620 mg2 + rib_ini_b3167_7 -> rib_70_elo1_b3167_7_cplx. tl_elo_b3167_7_rib1, no gene assigned.
- 917 H2O + rib_70_elo1_b3167_7_cplx -> 917 EF-G.GDP + 917 EF-Tu.GDP + 63 ala1_tRNA + 7 ala2_tRNA + 77 arg1_tRNA + 28 asn1_tRNA + 63 asp1_tRNA + 7 fmet_tRNA + 21 gln1_tRNA + 14 gln2_tRNA + 84 glu1_tRNA + 35 gly1_tRNA + 14 glyU_tRNA + 1834 H+ + 7 hisR_tRNA + 42 ile1_tRNA + 63 leu1_tRNA + 7 leu2_tRNA + 14 leuU_tRNA + 70 lys1_tRNA + 49 met1_tRNA + 4620 mg2 + 35 phe1_tRNA + 1834 Phosphate + 21 pro1_tRNA + 7 pro2_tRNA + rib_70_elo2_b3167_7_cplx + 7 ser1_tRNA + 21 ser2_tRNA + 7 serT_tRNA + 21 serV_tRNA + 28 thr1_tRNA + 7 thr3_tRNA + 21 tyr1_tRNA + 42 val1_tRNA + 14 val2_tRNA + 28 val3_tRNA. tl_elo_b3167_7_rib2, no gene assigned.
- 889 EF-G.GTP + 95 EF-Tu.GTP.ala1-tRNA + 14 EF-Tu.GTP.ala2-tRNA + 66 EF-Tu.GTP.arg1-tRNA + EF-Tu.GTP.argX-tRNA + 29 EF-Tu.GTP.asn1-tRNA + 48 EF-Tu.GTP.asp1-tRNA + 3 EF-Tu.GTP.cysT-tRNA + 30 EF-Tu.GTP.gln1-tRNA + 16 EF-Tu.GTP.gln2-tRNA + 99 EF-Tu.GTP.glu1-tRNA + 65 EF-Tu.GTP.gly1-tRNA + 2 EF-Tu.GTP.glyT-tRNA + EF-Tu.GTP.glyU-tRNA + 15 EF-Tu.GTP.hisR-tRNA + 47 EF-Tu.GTP.ile1-tRNA + 42 EF-Tu.GTP.leu1-tRNA + 3 EF-Tu.GTP.leu2-tRNA + 9 EF-Tu.GTP.leuU-tRNA + 66 EF-Tu.GTP.lys1-tRNA + 20 EF-Tu.GTP.met1-tRNA + 15 EF-Tu.GTP.phe1-tRNA + 18 EF-Tu.GTP.pro1-tRNA + 2 EF-Tu.GTP.pro2-tRNA + EF-Tu.GTP.proM-tRNA + 11 EF-Tu.GTP.ser1-tRNA + 15 EF-Tu.GTP.ser2-tRNA + 4 EF-Tu.GTP.ser3-tRNA + 4 EF-Tu.GTP.serT-tRNA + 10 EF-Tu.GTP.serV-tRNA + 22 EF-Tu.GTP.thr1-tRNA + 12 EF-Tu.GTP.thr2-tRNA + 6 EF-Tu.GTP.thr3-tRNA + 2 EF-Tu.GTP.thrU-tRNA + 2 EF-Tu.GTP.trpT-tRNA + 11 EF-Tu.GTP.tyr1-tRNA + 38 EF-Tu.GTP.val1-tRNA + 10 EF-Tu.GTP.val2-tRNA + 35 EF-Tu.GTP.val3-tRNA + 4445 mg2 + rib_ini_b3168_1 -> rib_70_elo1_b3168_1_cplx. tl_elo_b3168_1_rib1, no gene assigned.
- 888 H2O + rib_70_elo1_b3168_1_cplx -> 888 EF-G.GDP + 888 EF-Tu.GDP + 94 ala1_tRNA + 14 ala2_tRNA + 66 arg1_tRNA + argX_tRNA + 29 asn1_tRNA + 48 asp1_tRNA + 3 cysT_tRNA + fmet_tRNA + 30 gln1_tRNA + 16 gln2_tRNA + 99 glu1_tRNA + 65 gly1_tRNA + 2 glyT_tRNA + glyU_tRNA + 1776 H+ + 15 hisR_tRNA + 47 ile1_tRNA + 42 leu1_tRNA + 3 leu2_tRNA + 9 leuU_tRNA + 66 lys1_tRNA + 20 met1_tRNA + 4445 mg2 + 15 phe1_tRNA + 1776 Phosphate + 18 pro1_tRNA + 2 pro2_tRNA + proM_tRNA + rib_70_elo2_b3168_1_cplx + 11 ser1_tRNA + 15 ser2_tRNA + 4 ser3_tRNA + 4 serT_tRNA + 10 serV_tRNA + 22 thr1_tRNA + 12 thr2_tRNA + 6 thr3_tRNA + 2 thrU_tRNA + 2 trpT_tRNA + 11 tyr1_tRNA + 38 val1_tRNA + 10 val2_tRNA + 35 val3_tRNA. tl_elo_b3168_1_rib2, no gene assigned.
- 23114 EF-G.GTP + 2470 EF-Tu.GTP.ala1-tRNA + 364 EF-Tu.GTP.ala2-tRNA + 1716 EF-Tu.GTP.arg1-tRNA + 26 EF-Tu.GTP.argX-tRNA + 754 EF-Tu.GTP.asn1-tRNA + 1248 EF-Tu.GTP.asp1-tRNA + 78 EF-Tu.GTP.cysT-tRNA + 780 EF-Tu.GTP.gln1-tRNA + 416 EF-Tu.GTP.gln2-tRNA + 2574 EF-Tu.GTP.glu1-tRNA + 1690 EF-Tu.GTP.gly1-tRNA + 52 EF-Tu.GTP.glyT-tRNA + 26 EF-Tu.GTP.glyU-tRNA + 390 EF-Tu.GTP.hisR-tRNA + 1222 EF-Tu.GTP.ile1-tRNA + 1092 EF-Tu.GTP.leu1-tRNA + 78 EF-Tu.GTP.leu2-tRNA + 234 EF-Tu.GTP.leuU-tRNA + 1716 EF-Tu.GTP.lys1-tRNA + 520 EF-Tu.GTP.met1-tRNA + 390 EF-Tu.GTP.phe1-tRNA + 468 EF-Tu.GTP.pro1-tRNA + 52 EF-Tu.GTP.pro2-tRNA + 26 EF-Tu.GTP.proM-tRNA + 286 EF-Tu.GTP.ser1-tRNA + 390 EF-Tu.GTP.ser2-tRNA + 104 EF-Tu.GTP.ser3-tRNA + 104 EF-Tu.GTP.serT-tRNA + 260 EF-Tu.GTP.serV-tRNA + 572 EF-Tu.GTP.thr1-tRNA + 312 EF-Tu.GTP.thr2-tRNA + 156 EF-Tu.GTP.thr3-tRNA + 52 EF-Tu.GTP.thrU-tRNA + 52 EF-Tu.GTP.trpT-tRNA + 286 EF-Tu.GTP.tyr1-tRNA + 988 EF-Tu.GTP.val1-tRNA + 260 EF-Tu.GTP.val2-tRNA + 910 EF-Tu.GTP.val3-tRNA + 115570 mg2 + rib_ini_b3168_26 -> rib_70_elo1_b3168_26_cplx. tl_elo_b3168_26_rib1, no gene assigned.
- 23088 H2O + rib_70_elo1_b3168_26_cplx -> 23088 EF-G.GDP + 23088 EF-Tu.GDP + 2444 ala1_tRNA + 364 ala2_tRNA + 1716 arg1_tRNA + 26 argX_tRNA + 754 asn1_tRNA + 1248 asp1_tRNA + 78 cysT_tRNA + 26 fmet_tRNA + 780 gln1_tRNA + 416 gln2_tRNA + 2574 glu1_tRNA + 1690 gly1_tRNA + 52 glyT_tRNA + 26 glyU_tRNA + 46176 H+ + 390 hisR_tRNA + 1222 ile1_tRNA + 1092 leu1_tRNA + 78 leu2_tRNA + 234 leuU_tRNA + 1716 lys1_tRNA + 520 met1_tRNA + 115570 mg2 + 390 phe1_tRNA + 46176 Phosphate + 468 pro1_tRNA + 52 pro2_tRNA + 26 proM_tRNA + rib_70_elo2_b3168_26_cplx + 286 ser1_tRNA + 390 ser2_tRNA + 104 ser3_tRNA + 104 serT_tRNA + 260 serV_tRNA + 572 thr1_tRNA + 312 thr2_tRNA + 156 thr3_tRNA + 52 thrU_tRNA + 52 trpT_tRNA + 286 tyr1_tRNA + 988 val1_tRNA + 260 val2_tRNA + 910 val3_tRNA. tl_elo_b3168_26_rib2, no gene assigned.
- 46228 EF-G.GTP + 4940 EF-Tu.GTP.ala1-tRNA + 728 EF-Tu.GTP.ala2-tRNA + 3432 EF-Tu.GTP.arg1-tRNA + 52 EF-Tu.GTP.argX-tRNA + 1508 EF-Tu.GTP.asn1-tRNA + 2496 EF-Tu.GTP.asp1-tRNA + 156 EF-Tu.GTP.cysT-tRNA + 1560 EF-Tu.GTP.gln1-tRNA + 832 EF-Tu.GTP.gln2-tRNA + 5148 EF-Tu.GTP.glu1-tRNA + 3380 EF-Tu.GTP.gly1-tRNA + 104 EF-Tu.GTP.glyT-tRNA + 52 EF-Tu.GTP.glyU-tRNA + 780 EF-Tu.GTP.hisR-tRNA + 2444 EF-Tu.GTP.ile1-tRNA + 2184 EF-Tu.GTP.leu1-tRNA + 156 EF-Tu.GTP.leu2-tRNA + 468 EF-Tu.GTP.leuU-tRNA + 3432 EF-Tu.GTP.lys1-tRNA + 1040 EF-Tu.GTP.met1-tRNA + 780 EF-Tu.GTP.phe1-tRNA + 936 EF-Tu.GTP.pro1-tRNA + 104 EF-Tu.GTP.pro2-tRNA + 52 EF-Tu.GTP.proM-tRNA + 572 EF-Tu.GTP.ser1-tRNA + 780 EF-Tu.GTP.ser2-tRNA + 208 EF-Tu.GTP.ser3-tRNA + 208 EF-Tu.GTP.serT-tRNA + 520 EF-Tu.GTP.serV-tRNA + 1144 EF-Tu.GTP.thr1-tRNA + 624 EF-Tu.GTP.thr2-tRNA + 312 EF-Tu.GTP.thr3-tRNA + 104 EF-Tu.GTP.thrU-tRNA + 104 EF-Tu.GTP.trpT-tRNA + 572 EF-Tu.GTP.tyr1-tRNA + 1976 EF-Tu.GTP.val1-tRNA + 520 EF-Tu.GTP.val2-tRNA + 1820 EF-Tu.GTP.val3-tRNA + 231140 mg2 + rib_ini_b3168_52 -> rib_70_elo1_b3168_52_cplx. tl_elo_b3168_52_rib1, no gene assigned.
- 46176 H2O + rib_70_elo1_b3168_52_cplx -> 46176 EF-G.GDP + 46176 EF-Tu.GDP + 4888 ala1_tRNA + 728 ala2_tRNA + 3432 arg1_tRNA + 52 argX_tRNA + 1508 asn1_tRNA + 2496 asp1_tRNA + 156 cysT_tRNA + 52 fmet_tRNA + 1560 gln1_tRNA + 832 gln2_tRNA + 5148 glu1_tRNA + 3380 gly1_tRNA + 104 glyT_tRNA + 52 glyU_tRNA + 92352 H+ + 780 hisR_tRNA + 2444 ile1_tRNA + 2184 leu1_tRNA + 156 leu2_tRNA + 468 leuU_tRNA + 3432 lys1_tRNA + 1040 met1_tRNA + 231140 mg2 + 780 phe1_tRNA + 92352 Phosphate + 936 pro1_tRNA + 104 pro2_tRNA + 52 proM_tRNA + rib_70_elo2_b3168_52_cplx + 572 ser1_tRNA + 780 ser2_tRNA + 208 ser3_tRNA + 208 serT_tRNA + 520 serV_tRNA + 1144 thr1_tRNA + 624 thr2_tRNA + 312 thr3_tRNA + 104 thrU_tRNA + 104 trpT_tRNA + 572 tyr1_tRNA + 1976 val1_tRNA + 520 val2_tRNA + 1820 val3_tRNA. tl_elo_b3168_52_rib2, no gene assigned.
- 6916 EF-G.GTP + 616 EF-Tu.GTP.ala1-tRNA + 196 EF-Tu.GTP.ala2-tRNA + 462 EF-Tu.GTP.arg1-tRNA + 266 EF-Tu.GTP.asn1-tRNA + 588 EF-Tu.GTP.asp1-tRNA + 42 EF-Tu.GTP.cysT-tRNA + 238 EF-Tu.GTP.gln1-tRNA + 28 EF-Tu.GTP.gln2-tRNA + 784 EF-Tu.GTP.glu1-tRNA + 350 EF-Tu.GTP.gly1-tRNA + 14 EF-Tu.GTP.glyT-tRNA + 28 EF-Tu.GTP.glyU-tRNA + 56 EF-Tu.GTP.hisR-tRNA + 462 EF-Tu.GTP.ile1-tRNA + 378 EF-Tu.GTP.leu1-tRNA + 84 EF-Tu.GTP.leu2-tRNA + 112 EF-Tu.GTP.leuU-tRNA + 14 EF-Tu.GTP.leuW-tRNA + 14 EF-Tu.GTP.leuZ-tRNA + 350 EF-Tu.GTP.lys1-tRNA + 126 EF-Tu.GTP.met1-tRNA + 196 EF-Tu.GTP.phe1-tRNA + 154 EF-Tu.GTP.pro1-tRNA + 28 EF-Tu.GTP.pro2-tRNA + 14 EF-Tu.GTP.proM-tRNA + 42 EF-Tu.GTP.ser1-tRNA + 70 EF-Tu.GTP.ser2-tRNA + 28 EF-Tu.GTP.ser3-tRNA + 70 EF-Tu.GTP.serV-tRNA + 196 EF-Tu.GTP.thr1-tRNA + 70 EF-Tu.GTP.thr2-tRNA + 42 EF-Tu.GTP.thr3-tRNA + 28 EF-Tu.GTP.thrU-tRNA + 56 EF-Tu.GTP.trpT-tRNA + 84 EF-Tu.GTP.tyr1-tRNA + 350 EF-Tu.GTP.val1-tRNA + 56 EF-Tu.GTP.val2-tRNA + 224 EF-Tu.GTP.val3-tRNA + 34580 mg2 + rib_ini_b3169_14 -> rib_70_elo1_b3169_14_cplx. tl_elo_b3169_14_rib1, no gene assigned.
- 6902 H2O + rib_70_elo1_b3169_14_cplx -> 6902 EF-G.GDP + 6902 EF-Tu.GDP + 602 ala1_tRNA + 196 ala2_tRNA + 462 arg1_tRNA + 266 asn1_tRNA + 588 asp1_tRNA + 42 cysT_tRNA + 14 fmet_tRNA + 238 gln1_tRNA + 28 gln2_tRNA + 784 glu1_tRNA + 350 gly1_tRNA + 14 glyT_tRNA + 28 glyU_tRNA + 13804 H+ + 56 hisR_tRNA + 462 ile1_tRNA + 378 leu1_tRNA + 84 leu2_tRNA + 112 leuU_tRNA + 14 leuW_tRNA + 14 leuZ_tRNA + 350 lys1_tRNA + 126 met1_tRNA + 34580 mg2 + 196 phe1_tRNA + 13804 Phosphate + 154 pro1_tRNA + 28 pro2_tRNA + 14 proM_tRNA + rib_70_elo2_b3169_14_cplx + 42 ser1_tRNA + 70 ser2_tRNA + 28 ser3_tRNA + 70 serV_tRNA + 196 thr1_tRNA + 70 thr2_tRNA + 42 thr3_tRNA + 28 thrU_tRNA + 56 trpT_tRNA + 84 tyr1_tRNA + 350 val1_tRNA + 56 val2_tRNA + 224 val3_tRNA. tl_elo_b3169_14_rib2, no gene assigned.
- 494 EF-G.GTP + 44 EF-Tu.GTP.ala1-tRNA + 14 EF-Tu.GTP.ala2-tRNA + 33 EF-Tu.GTP.arg1-tRNA + 19 EF-Tu.GTP.asn1-tRNA + 42 EF-Tu.GTP.asp1-tRNA + 3 EF-Tu.GTP.cysT-tRNA + 17 EF-Tu.GTP.gln1-tRNA + 2 EF-Tu.GTP.gln2-tRNA + 56 EF-Tu.GTP.glu1-tRNA + 25 EF-Tu.GTP.gly1-tRNA + EF-Tu.GTP.glyT-tRNA + 2 EF-Tu.GTP.glyU-tRNA + 4 EF-Tu.GTP.hisR-tRNA + 33 EF-Tu.GTP.ile1-tRNA + 27 EF-Tu.GTP.leu1-tRNA + 6 EF-Tu.GTP.leu2-tRNA + 8 EF-Tu.GTP.leuU-tRNA + EF-Tu.GTP.leuW-tRNA + EF-Tu.GTP.leuZ-tRNA + 25 EF-Tu.GTP.lys1-tRNA + 9 EF-Tu.GTP.met1-tRNA + 14 EF-Tu.GTP.phe1-tRNA + 11 EF-Tu.GTP.pro1-tRNA + 2 EF-Tu.GTP.pro2-tRNA + EF-Tu.GTP.proM-tRNA + 3 EF-Tu.GTP.ser1-tRNA + 5 EF-Tu.GTP.ser2-tRNA + 2 EF-Tu.GTP.ser3-tRNA + 5 EF-Tu.GTP.serV-tRNA + 14 EF-Tu.GTP.thr1-tRNA + 5 EF-Tu.GTP.thr2-tRNA + 3 EF-Tu.GTP.thr3-tRNA + 2 EF-Tu.GTP.thrU-tRNA + 4 EF-Tu.GTP.trpT-tRNA + 6 EF-Tu.GTP.tyr1-tRNA + 25 EF-Tu.GTP.val1-tRNA + 4 EF-Tu.GTP.val2-tRNA + 16 EF-Tu.GTP.val3-tRNA + 2470 mg2 + rib_ini_b3169_1 -> rib_70_elo1_b3169_1_cplx. tl_elo_b3169_1_rib1, no gene assigned.
- 493 H2O + rib_70_elo1_b3169_1_cplx -> 493 EF-G.GDP + 493 EF-Tu.GDP + 43 ala1_tRNA + 14 ala2_tRNA + 33 arg1_tRNA + 19 asn1_tRNA + 42 asp1_tRNA + 3 cysT_tRNA + fmet_tRNA + 17 gln1_tRNA + 2 gln2_tRNA + 56 glu1_tRNA + 25 gly1_tRNA + glyT_tRNA + 2 glyU_tRNA + 986 H+ + 4 hisR_tRNA + 33 ile1_tRNA + 27 leu1_tRNA + 6 leu2_tRNA + 8 leuU_tRNA + leuW_tRNA + leuZ_tRNA + 25 lys1_tRNA + 9 met1_tRNA + 2470 mg2 + 14 phe1_tRNA + 986 Phosphate + 11 pro1_tRNA + 2 pro2_tRNA + proM_tRNA + rib_70_elo2_b3169_1_cplx + 3 ser1_tRNA + 5 ser2_tRNA + 2 ser3_tRNA + 5 serV_tRNA + 14 thr1_tRNA + 5 thr2_tRNA + 3 thr3_tRNA + 2 thrU_tRNA + 4 trpT_tRNA + 6 tyr1_tRNA + 25 val1_tRNA + 4 val2_tRNA + 16 val3_tRNA. tl_elo_b3169_1_rib2, no gene assigned.
- 14326 EF-G.GTP + 1276 EF-Tu.GTP.ala1-tRNA + 406 EF-Tu.GTP.ala2-tRNA + 957 EF-Tu.GTP.arg1-tRNA + 551 EF-Tu.GTP.asn1-tRNA + 1218 EF-Tu.GTP.asp1-tRNA + 87 EF-Tu.GTP.cysT-tRNA + 493 EF-Tu.GTP.gln1-tRNA + 58 EF-Tu.GTP.gln2-tRNA + 1624 EF-Tu.GTP.glu1-tRNA + 725 EF-Tu.GTP.gly1-tRNA + 29 EF-Tu.GTP.glyT-tRNA + 58 EF-Tu.GTP.glyU-tRNA + 116 EF-Tu.GTP.hisR-tRNA + 957 EF-Tu.GTP.ile1-tRNA + 783 EF-Tu.GTP.leu1-tRNA + 174 EF-Tu.GTP.leu2-tRNA + 232 EF-Tu.GTP.leuU-tRNA + 29 EF-Tu.GTP.leuW-tRNA + 29 EF-Tu.GTP.leuZ-tRNA + 725 EF-Tu.GTP.lys1-tRNA + 261 EF-Tu.GTP.met1-tRNA + 406 EF-Tu.GTP.phe1-tRNA + 319 EF-Tu.GTP.pro1-tRNA + 58 EF-Tu.GTP.pro2-tRNA + 29 EF-Tu.GTP.proM-tRNA + 87 EF-Tu.GTP.ser1-tRNA + 145 EF-Tu.GTP.ser2-tRNA + 58 EF-Tu.GTP.ser3-tRNA + 145 EF-Tu.GTP.serV-tRNA + 406 EF-Tu.GTP.thr1-tRNA + 145 EF-Tu.GTP.thr2-tRNA + 87 EF-Tu.GTP.thr3-tRNA + 58 EF-Tu.GTP.thrU-tRNA + 116 EF-Tu.GTP.trpT-tRNA + 174 EF-Tu.GTP.tyr1-tRNA + 725 EF-Tu.GTP.val1-tRNA + 116 EF-Tu.GTP.val2-tRNA + 464 EF-Tu.GTP.val3-tRNA + 71630 mg2 + rib_ini_b3169_29 -> rib_70_elo1_b3169_29_cplx. tl_elo_b3169_29_rib1, no gene assigned.
- 14297 H2O + rib_70_elo1_b3169_29_cplx -> 14297 EF-G.GDP + 14297 EF-Tu.GDP + 1247 ala1_tRNA + 406 ala2_tRNA + 957 arg1_tRNA + 551 asn1_tRNA + 1218 asp1_tRNA + 87 cysT_tRNA + 29 fmet_tRNA + 493 gln1_tRNA + 58 gln2_tRNA + 1624 glu1_tRNA + 725 gly1_tRNA + 29 glyT_tRNA + 58 glyU_tRNA + 28594 H+ + 116 hisR_tRNA + 957 ile1_tRNA + 783 leu1_tRNA + 174 leu2_tRNA + 232 leuU_tRNA + 29 leuW_tRNA + 29 leuZ_tRNA + 725 lys1_tRNA + 261 met1_tRNA + 71630 mg2 + 406 phe1_tRNA + 28594 Phosphate + 319 pro1_tRNA + 58 pro2_tRNA + 29 proM_tRNA + rib_70_elo2_b3169_29_cplx + 87 ser1_tRNA + 145 ser2_tRNA + 58 ser3_tRNA + 145 serV_tRNA + 406 thr1_tRNA + 145 thr2_tRNA + 87 thr3_tRNA + 58 thrU_tRNA + 116 trpT_tRNA + 174 tyr1_tRNA + 725 val1_tRNA + 116 val2_tRNA + 464 val3_tRNA. tl_elo_b3169_29_rib2, no gene assigned.
- 149 EF-G.GTP + 9 EF-Tu.GTP.ala1-tRNA + 2 EF-Tu.GTP.ala2-tRNA + 8 EF-Tu.GTP.arg1-tRNA + 5 EF-Tu.GTP.asn1-tRNA + 10 EF-Tu.GTP.asp1-tRNA + EF-Tu.GTP.cysT-tRNA + 3 EF-Tu.GTP.gln1-tRNA + 2 EF-Tu.GTP.gln2-tRNA + 14 EF-Tu.GTP.glu1-tRNA + 8 EF-Tu.GTP.gly1-tRNA + EF-Tu.GTP.glyT-tRNA + 3 EF-Tu.GTP.hisR-tRNA + 10 EF-Tu.GTP.ile1-tRNA + 9 EF-Tu.GTP.leu1-tRNA + 2 EF-Tu.GTP.leuU-tRNA + 2 EF-Tu.GTP.leuZ-tRNA + 5 EF-Tu.GTP.lys1-tRNA + 3 EF-Tu.GTP.met1-tRNA + 6 EF-Tu.GTP.phe1-tRNA + EF-Tu.GTP.pro1-tRNA + 2 EF-Tu.GTP.proL-tRNA + 2 EF-Tu.GTP.proM-tRNA + 3 EF-Tu.GTP.ser1-tRNA + EF-Tu.GTP.serT-tRNA + 4 EF-Tu.GTP.serV-tRNA + 2 EF-Tu.GTP.thr1-tRNA + 2 EF-Tu.GTP.thr2-tRNA + EF-Tu.GTP.thr3-tRNA + 5 EF-Tu.GTP.thrU-tRNA + EF-Tu.GTP.trpT-tRNA + 3 EF-Tu.GTP.tyr1-tRNA + 7 EF-Tu.GTP.val1-tRNA + 3 EF-Tu.GTP.val2-tRNA + 9 EF-Tu.GTP.val3-tRNA + 745 mg2 + rib_ini_b3170_1 -> rib_70_elo1_b3170_1_cplx. tl_elo_b3170_1_rib1, no gene assigned.
- 148 H2O + rib_70_elo1_b3170_1_cplx -> 148 EF-G.GDP + 148 EF-Tu.GDP + 9 ala1_tRNA + 2 ala2_tRNA + 8 arg1_tRNA + 5 asn1_tRNA + 10 asp1_tRNA + cysT_tRNA + fmet_tRNA + 3 gln1_tRNA + 2 gln2_tRNA + 14 glu1_tRNA + 8 gly1_tRNA + glyT_tRNA + 296 H+ + 3 hisR_tRNA + 10 ile1_tRNA + 9 leu1_tRNA + 2 leuU_tRNA + 2 leuZ_tRNA + 5 lys1_tRNA + 3 met1_tRNA + 745 mg2 + 5 phe1_tRNA + 296 Phosphate + pro1_tRNA + 2 proL_tRNA + 2 proM_tRNA + rib_70_elo2_b3170_1_cplx + 3 ser1_tRNA + serT_tRNA + 4 serV_tRNA + 2 thr1_tRNA + 2 thr2_tRNA + thr3_tRNA + 5 thrU_tRNA + trpT_tRNA + 3 tyr1_tRNA + 7 val1_tRNA + 3 val2_tRNA + 9 val3_tRNA. tl_elo_b3170_1_rib2, no gene assigned.
- 596 EF-G.GTP + 36 EF-Tu.GTP.ala1-tRNA + 8 EF-Tu.GTP.ala2-tRNA + 32 EF-Tu.GTP.arg1-tRNA + 20 EF-Tu.GTP.asn1-tRNA + 40 EF-Tu.GTP.asp1-tRNA + 4 EF-Tu.GTP.cysT-tRNA + 12 EF-Tu.GTP.gln1-tRNA + 8 EF-Tu.GTP.gln2-tRNA + 56 EF-Tu.GTP.glu1-tRNA + 32 EF-Tu.GTP.gly1-tRNA + 4 EF-Tu.GTP.glyT-tRNA + 12 EF-Tu.GTP.hisR-tRNA + 40 EF-Tu.GTP.ile1-tRNA + 36 EF-Tu.GTP.leu1-tRNA + 8 EF-Tu.GTP.leuU-tRNA + 8 EF-Tu.GTP.leuZ-tRNA + 20 EF-Tu.GTP.lys1-tRNA + 12 EF-Tu.GTP.met1-tRNA + 24 EF-Tu.GTP.phe1-tRNA + 4 EF-Tu.GTP.pro1-tRNA + 8 EF-Tu.GTP.proL-tRNA + 8 EF-Tu.GTP.proM-tRNA + 12 EF-Tu.GTP.ser1-tRNA + 4 EF-Tu.GTP.serT-tRNA + 16 EF-Tu.GTP.serV-tRNA + 8 EF-Tu.GTP.thr1-tRNA + 8 EF-Tu.GTP.thr2-tRNA + 4 EF-Tu.GTP.thr3-tRNA + 20 EF-Tu.GTP.thrU-tRNA + 4 EF-Tu.GTP.trpT-tRNA + 12 EF-Tu.GTP.tyr1-tRNA + 28 EF-Tu.GTP.val1-tRNA + 12 EF-Tu.GTP.val2-tRNA + 36 EF-Tu.GTP.val3-tRNA + 2980 mg2 + rib_ini_b3170_4 -> rib_70_elo1_b3170_4_cplx. tl_elo_b3170_4_rib1, no gene assigned.
- 592 H2O + rib_70_elo1_b3170_4_cplx -> 592 EF-G.GDP + 592 EF-Tu.GDP + 36 ala1_tRNA + 8 ala2_tRNA + 32 arg1_tRNA + 20 asn1_tRNA + 40 asp1_tRNA + 4 cysT_tRNA + 4 fmet_tRNA + 12 gln1_tRNA + 8 gln2_tRNA + 56 glu1_tRNA + 32 gly1_tRNA + 4 glyT_tRNA + 1184 H+ + 12 hisR_tRNA + 40 ile1_tRNA + 36 leu1_tRNA + 8 leuU_tRNA + 8 leuZ_tRNA + 20 lys1_tRNA + 12 met1_tRNA + 2980 mg2 + 20 phe1_tRNA + 1184 Phosphate + 4 pro1_tRNA + 8 proL_tRNA + 8 proM_tRNA + rib_70_elo2_b3170_4_cplx + 12 ser1_tRNA + 4 serT_tRNA + 16 serV_tRNA + 8 thr1_tRNA + 8 thr2_tRNA + 4 thr3_tRNA + 20 thrU_tRNA + 4 trpT_tRNA + 12 tyr1_tRNA + 28 val1_tRNA + 12 val2_tRNA + 36 val3_tRNA. tl_elo_b3170_4_rib2, no gene assigned.
- 1192 EF-G.GTP + 72 EF-Tu.GTP.ala1-tRNA + 16 EF-Tu.GTP.ala2-tRNA + 64 EF-Tu.GTP.arg1-tRNA + 40 EF-Tu.GTP.asn1-tRNA + 80 EF-Tu.GTP.asp1-tRNA + 8 EF-Tu.GTP.cysT-tRNA + 24 EF-Tu.GTP.gln1-tRNA + 16 EF-Tu.GTP.gln2-tRNA + 112 EF-Tu.GTP.glu1-tRNA + 64 EF-Tu.GTP.gly1-tRNA + 8 EF-Tu.GTP.glyT-tRNA + 24 EF-Tu.GTP.hisR-tRNA + 80 EF-Tu.GTP.ile1-tRNA + 72 EF-Tu.GTP.leu1-tRNA + 16 EF-Tu.GTP.leuU-tRNA + 16 EF-Tu.GTP.leuZ-tRNA + 40 EF-Tu.GTP.lys1-tRNA + 24 EF-Tu.GTP.met1-tRNA + 48 EF-Tu.GTP.phe1-tRNA + 8 EF-Tu.GTP.pro1-tRNA + 16 EF-Tu.GTP.proL-tRNA + 16 EF-Tu.GTP.proM-tRNA + 24 EF-Tu.GTP.ser1-tRNA + 8 EF-Tu.GTP.serT-tRNA + 32 EF-Tu.GTP.serV-tRNA + 16 EF-Tu.GTP.thr1-tRNA + 16 EF-Tu.GTP.thr2-tRNA + 8 EF-Tu.GTP.thr3-tRNA + 40 EF-Tu.GTP.thrU-tRNA + 8 EF-Tu.GTP.trpT-tRNA + 24 EF-Tu.GTP.tyr1-tRNA + 56 EF-Tu.GTP.val1-tRNA + 24 EF-Tu.GTP.val2-tRNA + 72 EF-Tu.GTP.val3-tRNA + 5960 mg2 + rib_ini_b3170_8 -> rib_70_elo1_b3170_8_cplx. tl_elo_b3170_8_rib1, no gene assigned.
- 1184 H2O + rib_70_elo1_b3170_8_cplx -> 1184 EF-G.GDP + 1184 EF-Tu.GDP + 72 ala1_tRNA + 16 ala2_tRNA + 64 arg1_tRNA + 40 asn1_tRNA + 80 asp1_tRNA + 8 cysT_tRNA + 8 fmet_tRNA + 24 gln1_tRNA + 16 gln2_tRNA + 112 glu1_tRNA + 64 gly1_tRNA + 8 glyT_tRNA + 2368 H+ + 24 hisR_tRNA + 80 ile1_tRNA + 72 leu1_tRNA + 16 leuU_tRNA + 16 leuZ_tRNA + 40 lys1_tRNA + 24 met1_tRNA + 5960 mg2 + 40 phe1_tRNA + 2368 Phosphate + 8 pro1_tRNA + 16 proL_tRNA + 16 proM_tRNA + rib_70_elo2_b3170_8_cplx + 24 ser1_tRNA + 8 serT_tRNA + 32 serV_tRNA + 16 thr1_tRNA + 16 thr2_tRNA + 8 thr3_tRNA + 40 thrU_tRNA + 8 trpT_tRNA + 24 tyr1_tRNA + 56 val1_tRNA + 24 val2_tRNA + 72 val3_tRNA. tl_elo_b3170_8_rib2, no gene assigned.
- 5798 EF-G.GTP + 325 EF-Tu.GTP.ala1-tRNA + 130 EF-Tu.GTP.ala2-tRNA + 351 EF-Tu.GTP.arg1-tRNA + 260 EF-Tu.GTP.asn1-tRNA + 351 EF-Tu.GTP.asp1-tRNA + 39 EF-Tu.GTP.cysT-tRNA + 143 EF-Tu.GTP.gln1-tRNA + 78 EF-Tu.GTP.gln2-tRNA + 442 EF-Tu.GTP.glu1-tRNA + 494 EF-Tu.GTP.gly1-tRNA + 26 EF-Tu.GTP.glyT-tRNA + 39 EF-Tu.GTP.glyU-tRNA + 130 EF-Tu.GTP.hisR-tRNA + 351 EF-Tu.GTP.ile1-tRNA + 429 EF-Tu.GTP.leu1-tRNA + 39 EF-Tu.GTP.leu2-tRNA + 91 EF-Tu.GTP.leuU-tRNA + 247 EF-Tu.GTP.lys1-tRNA + 208 EF-Tu.GTP.met1-tRNA + 169 EF-Tu.GTP.phe1-tRNA + 104 EF-Tu.GTP.pro1-tRNA + 26 EF-Tu.GTP.pro2-tRNA + 39 EF-Tu.GTP.proM-tRNA + 78 EF-Tu.GTP.ser1-tRNA + 65 EF-Tu.GTP.ser2-tRNA + 26 EF-Tu.GTP.ser3-tRNA + 39 EF-Tu.GTP.serT-tRNA + 104 EF-Tu.GTP.serV-tRNA + 195 EF-Tu.GTP.thr1-tRNA + 78 EF-Tu.GTP.thr2-tRNA + 78 EF-Tu.GTP.thr3-tRNA + 26 EF-Tu.GTP.thrU-tRNA + 78 EF-Tu.GTP.trpT-tRNA + 247 EF-Tu.GTP.tyr1-tRNA + 156 EF-Tu.GTP.val1-tRNA + 65 EF-Tu.GTP.val2-tRNA + 52 EF-Tu.GTP.val3-tRNA + 28990 mg2 + rib_ini_b3172_13 -> rib_70_elo1_b3172_13_cplx. tl_elo_b3172_13_rib1, no gene assigned.
- 5785 H2O + rib_70_elo1_b3172_13_cplx -> 5785 EF-G.GDP + 5785 EF-Tu.GDP + 325 ala1_tRNA + 130 ala2_tRNA + 351 arg1_tRNA + 260 asn1_tRNA + 351 asp1_tRNA + 39 cysT_tRNA + 13 fmet_tRNA + 130 gln1_tRNA + 78 gln2_tRNA + 442 glu1_tRNA + 494 gly1_tRNA + 26 glyT_tRNA + 39 glyU_tRNA + 11570 H+ + 130 hisR_tRNA + 351 ile1_tRNA + 429 leu1_tRNA + 39 leu2_tRNA + 91 leuU_tRNA + 247 lys1_tRNA + 208 met1_tRNA + 28990 mg2 + 169 phe1_tRNA + 11570 Phosphate + 104 pro1_tRNA + 26 pro2_tRNA + 39 proM_tRNA + rib_70_elo2_b3172_13_cplx + 78 ser1_tRNA + 65 ser2_tRNA + 26 ser3_tRNA + 39 serT_tRNA + 104 serV_tRNA + 195 thr1_tRNA + 78 thr2_tRNA + 78 thr3_tRNA + 26 thrU_tRNA + 78 trpT_tRNA + 247 tyr1_tRNA + 156 val1_tRNA + 65 val2_tRNA + 52 val3_tRNA. tl_elo_b3172_13_rib2, no gene assigned.
- 446 EF-G.GTP + 25 EF-Tu.GTP.ala1-tRNA + 10 EF-Tu.GTP.ala2-tRNA + 27 EF-Tu.GTP.arg1-tRNA + 20 EF-Tu.GTP.asn1-tRNA + 27 EF-Tu.GTP.asp1-tRNA + 3 EF-Tu.GTP.cysT-tRNA + 11 EF-Tu.GTP.gln1-tRNA + 6 EF-Tu.GTP.gln2-tRNA + 34 EF-Tu.GTP.glu1-tRNA + 38 EF-Tu.GTP.gly1-tRNA + 2 EF-Tu.GTP.glyT-tRNA + 3 EF-Tu.GTP.glyU-tRNA + 10 EF-Tu.GTP.hisR-tRNA + 27 EF-Tu.GTP.ile1-tRNA + 33 EF-Tu.GTP.leu1-tRNA + 3 EF-Tu.GTP.leu2-tRNA + 7 EF-Tu.GTP.leuU-tRNA + 19 EF-Tu.GTP.lys1-tRNA + 16 EF-Tu.GTP.met1-tRNA + 13 EF-Tu.GTP.phe1-tRNA + 8 EF-Tu.GTP.pro1-tRNA + 2 EF-Tu.GTP.pro2-tRNA + 3 EF-Tu.GTP.proM-tRNA + 6 EF-Tu.GTP.ser1-tRNA + 5 EF-Tu.GTP.ser2-tRNA + 2 EF-Tu.GTP.ser3-tRNA + 3 EF-Tu.GTP.serT-tRNA + 8 EF-Tu.GTP.serV-tRNA + 15 EF-Tu.GTP.thr1-tRNA + 6 EF-Tu.GTP.thr2-tRNA + 6 EF-Tu.GTP.thr3-tRNA + 2 EF-Tu.GTP.thrU-tRNA + 6 EF-Tu.GTP.trpT-tRNA + 19 EF-Tu.GTP.tyr1-tRNA + 12 EF-Tu.GTP.val1-tRNA + 5 EF-Tu.GTP.val2-tRNA + 4 EF-Tu.GTP.val3-tRNA + 2230 mg2 + rib_ini_b3172_1 -> rib_70_elo1_b3172_1_cplx. tl_elo_b3172_1_rib1, no gene assigned.
- 445 H2O + rib_70_elo1_b3172_1_cplx -> 445 EF-G.GDP + 445 EF-Tu.GDP + 25 ala1_tRNA + 10 ala2_tRNA + 27 arg1_tRNA + 20 asn1_tRNA + 27 asp1_tRNA + 3 cysT_tRNA + fmet_tRNA + 10 gln1_tRNA + 6 gln2_tRNA + 34 glu1_tRNA + 38 gly1_tRNA + 2 glyT_tRNA + 3 glyU_tRNA + 890 H+ + 10 hisR_tRNA + 27 ile1_tRNA + 33 leu1_tRNA + 3 leu2_tRNA + 7 leuU_tRNA + 19 lys1_tRNA + 16 met1_tRNA + 2230 mg2 + 13 phe1_tRNA + 890 Phosphate + 8 pro1_tRNA + 2 pro2_tRNA + 3 proM_tRNA + rib_70_elo2_b3172_1_cplx + 6 ser1_tRNA + 5 ser2_tRNA + 2 ser3_tRNA + 3 serT_tRNA + 8 serV_tRNA + 15 thr1_tRNA + 6 thr2_tRNA + 6 thr3_tRNA + 2 thrU_tRNA + 6 trpT_tRNA + 19 tyr1_tRNA + 12 val1_tRNA + 5 val2_tRNA + 4 val3_tRNA. tl_elo_b3172_1_rib2, no gene assigned.
- 11596 EF-G.GTP + 650 EF-Tu.GTP.ala1-tRNA + 260 EF-Tu.GTP.ala2-tRNA + 702 EF-Tu.GTP.arg1-tRNA + 520 EF-Tu.GTP.asn1-tRNA + 702 EF-Tu.GTP.asp1-tRNA + 78 EF-Tu.GTP.cysT-tRNA + 286 EF-Tu.GTP.gln1-tRNA + 156 EF-Tu.GTP.gln2-tRNA + 884 EF-Tu.GTP.glu1-tRNA + 988 EF-Tu.GTP.gly1-tRNA + 52 EF-Tu.GTP.glyT-tRNA + 78 EF-Tu.GTP.glyU-tRNA + 260 EF-Tu.GTP.hisR-tRNA + 702 EF-Tu.GTP.ile1-tRNA + 858 EF-Tu.GTP.leu1-tRNA + 78 EF-Tu.GTP.leu2-tRNA + 182 EF-Tu.GTP.leuU-tRNA + 494 EF-Tu.GTP.lys1-tRNA + 416 EF-Tu.GTP.met1-tRNA + 338 EF-Tu.GTP.phe1-tRNA + 208 EF-Tu.GTP.pro1-tRNA + 52 EF-Tu.GTP.pro2-tRNA + 78 EF-Tu.GTP.proM-tRNA + 156 EF-Tu.GTP.ser1-tRNA + 130 EF-Tu.GTP.ser2-tRNA + 52 EF-Tu.GTP.ser3-tRNA + 78 EF-Tu.GTP.serT-tRNA + 208 EF-Tu.GTP.serV-tRNA + 390 EF-Tu.GTP.thr1-tRNA + 156 EF-Tu.GTP.thr2-tRNA + 156 EF-Tu.GTP.thr3-tRNA + 52 EF-Tu.GTP.thrU-tRNA + 156 EF-Tu.GTP.trpT-tRNA + 494 EF-Tu.GTP.tyr1-tRNA + 312 EF-Tu.GTP.val1-tRNA + 130 EF-Tu.GTP.val2-tRNA + 104 EF-Tu.GTP.val3-tRNA + 57980 mg2 + rib_ini_b3172_26 -> rib_70_elo1_b3172_26_cplx. tl_elo_b3172_26_rib1, no gene assigned.
- 11570 H2O + rib_70_elo1_b3172_26_cplx -> 11570 EF-G.GDP + 11570 EF-Tu.GDP + 650 ala1_tRNA + 260 ala2_tRNA + 702 arg1_tRNA + 520 asn1_tRNA + 702 asp1_tRNA + 78 cysT_tRNA + 26 fmet_tRNA + 260 gln1_tRNA + 156 gln2_tRNA + 884 glu1_tRNA + 988 gly1_tRNA + 52 glyT_tRNA + 78 glyU_tRNA + 23140 H+ + 260 hisR_tRNA + 702 ile1_tRNA + 858 leu1_tRNA + 78 leu2_tRNA + 182 leuU_tRNA + 494 lys1_tRNA + 416 met1_tRNA + 57980 mg2 + 338 phe1_tRNA + 23140 Phosphate + 208 pro1_tRNA + 52 pro2_tRNA + 78 proM_tRNA + rib_70_elo2_b3172_26_cplx + 156 ser1_tRNA + 130 ser2_tRNA + 52 ser3_tRNA + 78 serT_tRNA + 208 serV_tRNA + 390 thr1_tRNA + 156 thr2_tRNA + 156 thr3_tRNA + 52 thrU_tRNA + 156 trpT_tRNA + 494 tyr1_tRNA + 312 val1_tRNA + 130 val2_tRNA + 104 val3_tRNA. tl_elo_b3172_26_rib2, no gene assigned.
- 5772 EF-G.GTP + 559 EF-Tu.GTP.ala1-tRNA + 156 EF-Tu.GTP.ala2-tRNA + 351 EF-Tu.GTP.arg1-tRNA + 208 EF-Tu.GTP.asn1-tRNA + 325 EF-Tu.GTP.asp1-tRNA + 65 EF-Tu.GTP.cysT-tRNA + 117 EF-Tu.GTP.gln1-tRNA + 416 EF-Tu.GTP.glu1-tRNA + 520 EF-Tu.GTP.gly1-tRNA + 39 EF-Tu.GTP.glyT-tRNA + 65 EF-Tu.GTP.glyU-tRNA + 117 EF-Tu.GTP.hisR-tRNA + 390 EF-Tu.GTP.ile1-tRNA + 13 EF-Tu.GTP.ile2-tRNA + 299 EF-Tu.GTP.leu1-tRNA + 39 EF-Tu.GTP.leu2-tRNA + 143 EF-Tu.GTP.leuU-tRNA + 26 EF-Tu.GTP.leuZ-tRNA + 286 EF-Tu.GTP.lys1-tRNA + 169 EF-Tu.GTP.met1-tRNA + 169 EF-Tu.GTP.phe1-tRNA + 117 EF-Tu.GTP.pro1-tRNA + 13 EF-Tu.GTP.pro2-tRNA + 52 EF-Tu.GTP.proM-tRNA + 52 EF-Tu.GTP.ser1-tRNA + 39 EF-Tu.GTP.ser2-tRNA + 26 EF-Tu.GTP.ser3-tRNA + 26 EF-Tu.GTP.serT-tRNA + 117 EF-Tu.GTP.serV-tRNA + 104 EF-Tu.GTP.thr1-tRNA + 65 EF-Tu.GTP.thr2-tRNA + 39 EF-Tu.GTP.thr3-tRNA + 39 EF-Tu.GTP.thrU-tRNA + 26 EF-Tu.GTP.trpT-tRNA + 117 EF-Tu.GTP.tyr1-tRNA + 325 EF-Tu.GTP.val1-tRNA + 13 EF-Tu.GTP.val2-tRNA + 130 EF-Tu.GTP.val3-tRNA + 28860 mg2 + rib_ini_b3176_13 -> rib_70_elo1_b3176_13_cplx. tl_elo_b3176_13_rib1, no gene assigned.
- 5759 H2O + rib_70_elo1_b3176_13_cplx -> 5759 EF-G.GDP + 5759 EF-Tu.GDP + 559 ala1_tRNA + 156 ala2_tRNA + 351 arg1_tRNA + 208 asn1_tRNA + 325 asp1_tRNA + 65 cysT_tRNA + 13 fmet_tRNA + 117 gln1_tRNA + 416 glu1_tRNA + 520 gly1_tRNA + 39 glyT_tRNA + 65 glyU_tRNA + 11518 H+ + 117 hisR_tRNA + 390 ile1_tRNA + 13 ile2_tRNA + 299 leu1_tRNA + 39 leu2_tRNA + 143 leuU_tRNA + 26 leuZ_tRNA + 286 lys1_tRNA + 169 met1_tRNA + 28860 mg2 + 169 phe1_tRNA + 11518 Phosphate + 117 pro1_tRNA + 13 pro2_tRNA + 52 proM_tRNA + rib_70_elo2_b3176_13_cplx + 52 ser1_tRNA + 39 ser2_tRNA + 26 ser3_tRNA + 26 serT_tRNA + 117 serV_tRNA + 104 thr1_tRNA + 65 thr2_tRNA + 39 thr3_tRNA + 39 thrU_tRNA + 26 trpT_tRNA + 117 tyr1_tRNA + 325 val1_tRNA + 13 val2_tRNA + 117 val3_tRNA. tl_elo_b3176_13_rib2, no gene assigned.
- 444 EF-G.GTP + 43 EF-Tu.GTP.ala1-tRNA + 12 EF-Tu.GTP.ala2-tRNA + 27 EF-Tu.GTP.arg1-tRNA + 16 EF-Tu.GTP.asn1-tRNA + 25 EF-Tu.GTP.asp1-tRNA + 5 EF-Tu.GTP.cysT-tRNA + 9 EF-Tu.GTP.gln1-tRNA + 32 EF-Tu.GTP.glu1-tRNA + 40 EF-Tu.GTP.gly1-tRNA + 3 EF-Tu.GTP.glyT-tRNA + 5 EF-Tu.GTP.glyU-tRNA + 9 EF-Tu.GTP.hisR-tRNA + 30 EF-Tu.GTP.ile1-tRNA + EF-Tu.GTP.ile2-tRNA + 23 EF-Tu.GTP.leu1-tRNA + 3 EF-Tu.GTP.leu2-tRNA + 11 EF-Tu.GTP.leuU-tRNA + 2 EF-Tu.GTP.leuZ-tRNA + 22 EF-Tu.GTP.lys1-tRNA + 13 EF-Tu.GTP.met1-tRNA + 13 EF-Tu.GTP.phe1-tRNA + 9 EF-Tu.GTP.pro1-tRNA + EF-Tu.GTP.pro2-tRNA + 4 EF-Tu.GTP.proM-tRNA + 4 EF-Tu.GTP.ser1-tRNA + 3 EF-Tu.GTP.ser2-tRNA + 2 EF-Tu.GTP.ser3-tRNA + 2 EF-Tu.GTP.serT-tRNA + 9 EF-Tu.GTP.serV-tRNA + 8 EF-Tu.GTP.thr1-tRNA + 5 EF-Tu.GTP.thr2-tRNA + 3 EF-Tu.GTP.thr3-tRNA + 3 EF-Tu.GTP.thrU-tRNA + 2 EF-Tu.GTP.trpT-tRNA + 9 EF-Tu.GTP.tyr1-tRNA + 25 EF-Tu.GTP.val1-tRNA + EF-Tu.GTP.val2-tRNA + 10 EF-Tu.GTP.val3-tRNA + 2220 mg2 + rib_ini_b3176_1 -> rib_70_elo1_b3176_1_cplx. tl_elo_b3176_1_rib1, no gene assigned.
- 443 H2O + rib_70_elo1_b3176_1_cplx -> 443 EF-G.GDP + 443 EF-Tu.GDP + 43 ala1_tRNA + 12 ala2_tRNA + 27 arg1_tRNA + 16 asn1_tRNA + 25 asp1_tRNA + 5 cysT_tRNA + fmet_tRNA + 9 gln1_tRNA + 32 glu1_tRNA + 40 gly1_tRNA + 3 glyT_tRNA + 5 glyU_tRNA + 886 H+ + 9 hisR_tRNA + 30 ile1_tRNA + ile2_tRNA + 23 leu1_tRNA + 3 leu2_tRNA + 11 leuU_tRNA + 2 leuZ_tRNA + 22 lys1_tRNA + 13 met1_tRNA + 2220 mg2 + 13 phe1_tRNA + 886 Phosphate + 9 pro1_tRNA + pro2_tRNA + 4 proM_tRNA + rib_70_elo2_b3176_1_cplx + 4 ser1_tRNA + 3 ser2_tRNA + 2 ser3_tRNA + 2 serT_tRNA + 9 serV_tRNA + 8 thr1_tRNA + 5 thr2_tRNA + 3 thr3_tRNA + 3 thrU_tRNA + 2 trpT_tRNA + 9 tyr1_tRNA + 25 val1_tRNA + val2_tRNA + 9 val3_tRNA. tl_elo_b3176_1_rib2, no gene assigned.
- 11544 EF-G.GTP + 1118 EF-Tu.GTP.ala1-tRNA + 312 EF-Tu.GTP.ala2-tRNA + 702 EF-Tu.GTP.arg1-tRNA + 416 EF-Tu.GTP.asn1-tRNA + 650 EF-Tu.GTP.asp1-tRNA + 130 EF-Tu.GTP.cysT-tRNA + 234 EF-Tu.GTP.gln1-tRNA + 832 EF-Tu.GTP.glu1-tRNA + 1040 EF-Tu.GTP.gly1-tRNA + 78 EF-Tu.GTP.glyT-tRNA + 130 EF-Tu.GTP.glyU-tRNA + 234 EF-Tu.GTP.hisR-tRNA + 780 EF-Tu.GTP.ile1-tRNA + 26 EF-Tu.GTP.ile2-tRNA + 598 EF-Tu.GTP.leu1-tRNA + 78 EF-Tu.GTP.leu2-tRNA + 286 EF-Tu.GTP.leuU-tRNA + 52 EF-Tu.GTP.leuZ-tRNA + 572 EF-Tu.GTP.lys1-tRNA + 338 EF-Tu.GTP.met1-tRNA + 338 EF-Tu.GTP.phe1-tRNA + 234 EF-Tu.GTP.pro1-tRNA + 26 EF-Tu.GTP.pro2-tRNA + 104 EF-Tu.GTP.proM-tRNA + 104 EF-Tu.GTP.ser1-tRNA + 78 EF-Tu.GTP.ser2-tRNA + 52 EF-Tu.GTP.ser3-tRNA + 52 EF-Tu.GTP.serT-tRNA + 234 EF-Tu.GTP.serV-tRNA + 208 EF-Tu.GTP.thr1-tRNA + 130 EF-Tu.GTP.thr2-tRNA + 78 EF-Tu.GTP.thr3-tRNA + 78 EF-Tu.GTP.thrU-tRNA + 52 EF-Tu.GTP.trpT-tRNA + 234 EF-Tu.GTP.tyr1-tRNA + 650 EF-Tu.GTP.val1-tRNA + 26 EF-Tu.GTP.val2-tRNA + 260 EF-Tu.GTP.val3-tRNA + 57720 mg2 + rib_ini_b3176_26 -> rib_70_elo1_b3176_26_cplx. tl_elo_b3176_26_rib1, no gene assigned.
- 11518 H2O + rib_70_elo1_b3176_26_cplx -> 11518 EF-G.GDP + 11518 EF-Tu.GDP + 1118 ala1_tRNA + 312 ala2_tRNA + 702 arg1_tRNA + 416 asn1_tRNA + 650 asp1_tRNA + 130 cysT_tRNA + 26 fmet_tRNA + 234 gln1_tRNA + 832 glu1_tRNA + 1040 gly1_tRNA + 78 glyT_tRNA + 130 glyU_tRNA + 23036 H+ + 234 hisR_tRNA + 780 ile1_tRNA + 26 ile2_tRNA + 598 leu1_tRNA + 78 leu2_tRNA + 286 leuU_tRNA + 52 leuZ_tRNA + 572 lys1_tRNA + 338 met1_tRNA + 57720 mg2 + 338 phe1_tRNA + 23036 Phosphate + 234 pro1_tRNA + 26 pro2_tRNA + 104 proM_tRNA + rib_70_elo2_b3176_26_cplx + 104 ser1_tRNA + 78 ser2_tRNA + 52 ser3_tRNA + 52 serT_tRNA + 234 serV_tRNA + 208 thr1_tRNA + 130 thr2_tRNA + 78 thr3_tRNA + 78 thrU_tRNA + 52 trpT_tRNA + 234 tyr1_tRNA + 650 val1_tRNA + 26 val2_tRNA + 234 val3_tRNA. tl_elo_b3176_26_rib2, no gene assigned.